AGORA2 Escherichia coli 2730450: Folate metabolism
Organism: Escherichia coli 2730450
29 reactions and 34 genes.

reaction | equation | compartment | EC | gene rule | PMID
ADCS: 4-amino-4-deoxychorismate synthase | chorismate + L-glutamine → 4-amino-4-deoxychorismate + L-glutamate | cytosol | 2.6.1.85 | 1116006.3.2227_22.peg or 1116006.3.3906_21.peg | -
ADCL: 4-aminobenzoate synthase | 4-amino-4-deoxychorismate → 4-Aminobenzoate + H+ + Pyruvate | cytosol | 4.1.3.38 | 1116006.3.1437.peg | -
DHPS: dihydropteroate synthase | 2-Amino-4-hydroxy-6-hydroxymethyl-7,8-dihydropteridine + 4-Aminobenzoate → Dihydropteroate + H2O | cytosol | 2.5.1.15 | (EC2730450_RS18855 or WP_000764731.1) or WP_000445231.1 | -
DHFS: dihydrofolate synthase | ATP + Dihydropteroate + L-glutamate → ADP + 7,8-Dihydrofolate + H+ + phosphate | cytosol | 6.3.2.12 | 1116006.3.2729_11_19.peg | -
DHFOR2: dihydrofolate reductase | 7,8-Dihydrofolate + NADP+ ⇌ Folate + NADPH | cytosol | 1.5.1.3 | EC2730450_RS10360 or (EC2730450_RS01820 or WP_000624375.1) | -
DHFR: Dihydrofolate Reductase | 7,8-Dihydrofolate + H+ + NADPH ⇌ NADP+ + 5,6,7,8-Tetrahydrofolate | cytosol | 1.5.1.3 | 1116006.3.324_12.peg | -
5MTHFGLUNFT: 5-Formyltetrahydrofolate:L-glutamate N-formiminotransferase | 5-formyltetrahydrofolate(2-) + L-glutamate ⇌ H+ + N-Formyl-L-glutamate + 5,6,7,8-Tetrahydrofolate | cytosol | - | EC2730450_RS19390 or WP_001300269.1 or WP_000004473.1 or EC2730450_RS28795 | -
FPGS_tm: TetrahydrofolateL-glutamate gamma-ligase (ADP-forming) | ATP + L-glutamate + 5,6,7,8-Tetrahydrofolate → ADP + H+ + phosphate + Tetrahydrofolyl-[Glu](2) | cytosol | 6.3.2.17 | 1116006.3.2729_11_19.peg | -
GLUFORT: Glutamate formiminotransferase (EC 2.1.2.5) @ Glutamate formyltransferase | 5-Formiminotetrahydrofolate + L-glutamate ⇌ N-Formimidoyl-L-glutamate + H+ + 5,6,7,8-Tetrahydrofolate | cytosol | 2.1.2.5 | EC2730450_RS28795 or WP_000004473.1 or EC2730450_RS19390 or WP_001300269.1 | -
GLYCL: Glycine Cleavage System | Glycine + NAD+ + 5,6,7,8-Tetrahydrofolate → CO2 + 5,10-Methylenetetrahydrofolate + NADH + Ammonium | cytosol | 2.1.2.10 | WP_001028614.1 or EC2730450_RS14810 | -
METFR: methylenetetrahydrofolate reductase NADPH2 | 5-Methyltetrahydrofolate + NADP+ ⇌ 2 H+ + 5,10-Methylenetetrahydrofolate + NADPH | cytosol | 1.5.1.20 | WP_000007523.1 or EC2730450_RS23130 | -
MTHFD: Methylenetetrahydrofolate Dehydrogenase (NADP) | 5,10-Methylenetetrahydrofolate + NADP+ ⇌ 5,10-Methenyltetrahydrofolate + NADPH | cytosol | 1.5.1.5 | EC2730450_RS04460 and EC2730450_RS04460 | -
FOMETR: aminomethyltransferase | 5-formyltetrahydrofolate(2-) + H+ ⇌ H2O + 5,10-Methenyltetrahydrofolate | cytosol | - | EC2730450_RS14810 or WP_001028614.1 | -
MTHFC: Methenyltetrahydrofolate Cyclohydrolase | H2O + 5,10-Methenyltetrahydrofolate ⇌ 10-Formyltetrahydrofolate + H+ | cytosol | 3.5.4.9 | EC2730450_RS04460 and EC2730450_RS04460 | -
FPGS7: Folylpolyglutamate Synthetase (10Fthf) | 10-Formyltetrahydrofolate + ATP + 4 L-glutamate → 10-formyltetrahydrofolate-[Glu](5) + ADP + 3 H2O + H+ + phosphate | cytosol | 6.3.2.17 | EC2730450_RS13965 and EC2730450_RS13965 | -
FTHFD: formyltetrahydrofolate deformylase | 10-Formyltetrahydrofolate + H2O → Formate + H+ + 5,6,7,8-Tetrahydrofolate | cytosol | 3.5.1.10 | EC2730450_RS08170 or WP_000555849.1 | -
THFHL: rxn03005 | N2-Formyl-N1-(5-phospho-D-ribosyl)glycinamide + 2 H+ + 5,6,7,8-Tetrahydrofolate ⇌ N1-(5-Phospho-D-ribosyl)glycinamide + H2O + 5,10-Methenyltetrahydrofolate | cytosol | - | EC2730450_RS14810 or WP_001028614.1 | -
FOLD3: dihydropteroate synthase | 2-Amino-4-hydroxy-6-hydroxymethyl-7,8-dihydropteridine diphosphate + 4-Aminobenzoate → Dihydropteroate + Diphosphate | cytosol | 2.5.1.15 | 1116006.3.3730.peg | -
AKP1: alkaline phosphatase (Dihydroneopterin) | 7,8-dihydroneopterin 3-triphosphate(4-) + 3 H2O → Dihydroneopterin + 2 H+ + 3 phosphate | cytosol | 3.1.3.1 | WP_001351635.1 or EC2730450_RS03710 | -
DHNPA: dihydroneopterin aldolase | Dihydroneopterin → 2-Amino-4-hydroxy-6-hydroxymethyl-7,8-dihydropteridine + glycolaldehyde | cytosol | 4.1.2.25 | 1116006.3.3600_7.peg | -
HPPK: 2-amino-4-hydroxy-6-hydroxymethyldihydropteridine diphosphokinase | 2-Amino-4-hydroxy-6-hydroxymethyl-7,8-dihydropteridine + ATP → 2-Amino-4-hydroxy-6-hydroxymethyl-7,8-dihydropteridine diphosphate + AMP + H+ | cytosol | 2.7.6.3 | 1116006.3.421.peg | -
DAPMDH: Meso-diaminopimelate D-dehydrogenase | meso-2,6-Diaminoheptanedioate + H2O + NADP+ ⇌ H+ + L-2-Amino-6-oxopimelate + NADPH + Ammonium | cytosol | 1.4.1.16 | 1116006.3.3276.peg | -
DNTPPA: Dihydroneopterin triphosphate pyrophosphatase | 7,8-dihydroneopterin 3-triphosphate(4-) + H2O → Dihydroneopterin monophosphate + H+ + Diphosphate | cytosol | 3.6.1.- | - | -
DNMPPA: Dihydroneopterin monophosphate dephosphorylase | Dihydroneopterin monophosphate + H2O → Dihydroneopterin + phosphate | cytosol | 3.6.1.- | - | -
FTHFCL: 5-Formethyltetrahydrofolate Cyclo-Ligase | 5-formyltetrahydrofolate(2-) + ATP → ADP + 5,10-Methenyltetrahydrofolate + phosphate | cytosol | 6.3.3.2 | WP_001416800.1 or EC2730450_RS16955 | -
r0120: GTP 7, 8-8, 9-Dihydrolase | GTP + H2O → Formamidopyrimidine nucleoside triphosphate | cytosol | 3.5.4.16 | EC2730450_RS13100 or (EC2730450_RS21735 or WP_001065718.1) | -
r0775: Formamidopyrimidine Nucleoside Triphosphate 7, 8-8, 9-Dihydrolase | Formamidopyrimidine nucleoside triphosphate + H2O → 2,5-Diaminopyrimidine nucleoside triphosphate + Formate + H+ | cytosol | 3.5.4.16 | EC2730450_RS13100 or (WP_001065718.1 or EC2730450_RS21735) | -
r0777: GTP 7, 8-8, 9-Dihydrolase | 2,5-Diaminopyrimidine nucleoside triphosphate → 2,5-Diamino-6-(5-triphosphoryl-3,4-trihydroxy-2-oxopentyl)- amino-4-oxopyrimidine | cytosol | 3.5.4.16 | EC2730450_RS13100 or (EC2730450_RS21735 or WP_001065718.1) | -
r0708: 2-Amino-4-Hydroxy-6- (Erythro-1, 2, 3-Trihydroxypropyl) Dihydropteridine Triphosphate 7, 8-8, 9-Dihydrolase | 7,8-dihydroneopterin 3-triphosphate(4-) + H2O → 2,5-Diamino-6-(5-triphosphoryl-3,4-trihydroxy-2-oxopentyl)- amino-4-oxopyrimidine | cytosol | 3.5.4.16 | EC2730450_RS13100 or (WP_001065718.1 or EC2730450_RS21735) | -

Genes: EC2730450_RS19390, WP_001300269.1, WP_000004473.1, EC2730450_RS28795, 1116006.3.1437.peg, 1116006.3.2227_22.peg, 1116006.3.3906_21.peg, WP_001351635.1, EC2730450_RS03710, 1116006.3.3276.peg, EC2730450_RS10360, EC2730450_RS01820, WP_000624375.1, 1116006.3.324_12.peg, 1116006.3.2729_11_19.peg, 1116006.3.3600_7.peg, EC2730450_RS18855, WP_000764731.1, WP_000445231.1, 1116006.3.3730.peg, EC2730450_RS14810, WP_001028614.1, EC2730450_RS13965, WP_001416800.1, EC2730450_RS16955, EC2730450_RS08170, WP_000555849.1, 1116006.3.421.peg, WP_000007523.1, EC2730450_RS23130, EC2730450_RS04460, EC2730450_RS13100, EC2730450_RS21735, WP_001065718.1